# Vitamin B6 metabolism - Pseudomonas sp. HS6
KEGG pathway pshs00750
Organism: Pseudomonas sp. HS6 (Prokaryotes > Bacteria > other Gammaproteobacteria > Pseudomonas)
Genes are placed on KEGG's reference pathway by orthology. The organism may not use every step.
Class: Metabolism > Metabolism of cofactors and vitamins

## Pyridoxal phosphate biosynthesis, erythrose-4P => pyridoxal-P (module M00124, complete in this genome)
1. D-Erythrose 4-phosphate <=> 4-Phospho-D-erythronate. D-Erythrose 4-phosphate + NAD+ + H2O <=> 4-Phospho-D-erythronate + NADH + H+ (R01825, EC 1.2.1.72). Catalysed by D-erythrose 4-phosphate dehydrogenase: epd (JJN09_20935).
2. 4-Phospho-D-erythronate <=> 2-Oxo-3-hydroxy-4-phosphobutanoate. 4-Phospho-D-erythronate + NAD+ <=> 2-Oxo-3-hydroxy-4-phosphobutanoate + NADH + H+ (R04210, EC 1.1.1.290). Catalysed by erythronate-4-phosphate dehydrogenase: pdxB (JJN09_10855).
3. 2-Oxo-3-hydroxy-4-phosphobutanoate <=> O-Phospho-4-hydroxy-L-threonine. O-Phospho-4-hydroxy-L-threonine + 2-Oxoglutarate <=> 2-Oxo-3-hydroxy-4-phosphobutanoate + L-Glutamate (R05085, EC 2.6.1.52). Catalysed by phosphoserine aminotransferase: serC (JJN09_17600).
4. O-Phospho-4-hydroxy-L-threonine => 2-Amino-3-oxo-4-phosphonooxybutyrate. O-Phospho-4-hydroxy-L-threonine + NAD+ <=> 2-Amino-3-oxo-4-phosphonooxybutyrate + NADH + H+ (R05681, EC 1.1.1.262). Catalysed by 4-hydroxythreonine-4-phosphate dehydrogenase: pdxA (JJN09_20275).
5. 2-Amino-3-oxo-4-phosphonooxybutyrate => 3-Amino-2-oxopropyl phosphate. 2-Amino-3-oxo-4-phosphonooxybutyrate <=> 3-Amino-2-oxopropyl phosphate + CO2 (R07406, EC 1.1.1.262). Catalysed by 4-hydroxythreonine-4-phosphate dehydrogenase: pdxA.
6. 3-Amino-2-oxopropyl phosphate => Pyridoxine phosphate. 3-Amino-2-oxopropyl phosphate + 1-Deoxy-D-xylulose 5-phosphate <=> Pyridoxine phosphate + Orthophosphate + 2 H2O (R05838, EC 2.6.99.2). Catalysed by pyridoxine 5-phosphate synthase: pdxJ (JJN09_02345).
7. Pyridoxine phosphate => Pyridoxal phosphate. Pyridoxine phosphate + Oxygen <=> Hydrogen peroxide + Pyridoxal phosphate (R00278, EC 1.4.3.5). Catalysed by pyridoxamine 5'-phosphate oxidase: pdxH (JJN09_01165).

## Further reactions
  O-Phospho-4-hydroxy-L-threonine => 4-Hydroxy-L-threonine. O-Phospho-4-hydroxy-L-threonine + H2O <=> 4-Hydroxy-L-threonine + Orthophosphate (R05086, EC 4.2.3.1). Catalysed by threonine synthase: JJN09_02205.
  Pyridoxal => Pyridoxal phosphate. ATP + Pyridoxal <=> ADP + Pyridoxal phosphate (R00174, EC 2.7.1.35). Catalysed by pyridoxine kinase: pdxY (JJN09_19855).
  Pyridoxine <=> Pyridoxal. Pyridoxine + Oxygen <=> Pyridoxal + Hydrogen peroxide (R01711, EC 1.4.3.5). Catalysed by pyridoxamine 5'-phosphate oxidase: pdxH.
  Pyridoxine => Pyridoxine phosphate. ATP + Pyridoxine <=> ADP + Pyridoxine phosphate (R01909, EC 2.7.1.35). Catalysed by pyridoxine kinase: pdxY.
  Pyridoxamine phosphate => Pyridoxal phosphate. Pyridoxamine phosphate + H2O + Oxygen <=> Pyridoxal phosphate + Ammonia + Hydrogen peroxide (R00277, EC 1.4.3.5). Catalysed by pyridoxamine 5'-phosphate oxidase: pdxH.
  Pyridoxamine <=> Pyridoxal. Pyridoxamine + H2O + Oxygen <=> Pyridoxal + Ammonia + Hydrogen peroxide (R01710, EC 1.4.3.5). Catalysed by pyridoxamine 5'-phosphate oxidase: pdxH.
  Pyridoxamine => Pyridoxamine phosphate. ATP + Pyridoxamine <=> ADP + Pyridoxamine phosphate (R02493, EC 2.7.1.35). Catalysed by pyridoxine kinase: pdxY.

## Modules complete in this genome
  Pyridoxal phosphate biosynthesis, erythrose-4P => pyridoxal-P (M00124)
